Galactose metabolism in Chlamydia pneumoniae J138
Subsystem of 138677.3 (emmamglass/Bacterial_Pathogens_GENRE_Database), a genome-scale metabolic model of Chlamydia pneumoniae J138. It holds 4 reactions and 1 gene.
The model file names no subsystems; reactions are grouped by the subsystem or pathway that their identifiers have in BiGG, VMH, KEGG or MetaCyc, so a group may be only a fragment of its pathway.
Gene identifiers with a prefix, such as cpn:CPn0208, appear to be sequence matches in KEGG and can belong to other species.

reaction | equation | compartment | EC | gene rule | PMID
rxn32803_c: CTP:D-Tagatose 6-phosphate 1-phosphotransferase | D-Tagatose 6-phosphate + CTP <=> CDP + D-Tagatose 1,6-biphosphate + H+ | cytosol | 2.7.1.11 | cpn:CPn0208 | -
rxn32571_c: ITP:D-Tagatose 6-phosphate 1-phosphotransferase | ITP + D-Tagatose 6-phosphate <=> H+ + IDP + D-Tagatose 1,6-biphosphate | cytosol | 2.7.1.11 | cpn:CPn0208 | -
rxn32492_c: UTP:D-Tagatose 6-phosphate 1-phosphotransferase | UTP + D-Tagatose 6-phosphate <=> UDP + H+ + D-Tagatose 1,6-biphosphate | cytosol | 2.7.1.11 | cpn:CPn0208 | -
rxn33087_c: ATP:D-tagatose-6-phosphate 1-phosphotransferase | ATP + D-Tagatose 6-phosphate <=> ADP + H+ + D-Tagatose 1,6-biphosphate | cytosol | 2.7.1.11, 2.7.1.144, 2.7.1.56 | cpn:CPn0208 | -